Pathway: Nucleotide metabolism - Helicobacter pylori Gambia94/24
KEGG pathway heg01232
Organism: Helicobacter pylori Gambia94/24 (Prokaryotes > Bacteria > Campylobacterota > Helicobacter)
Projected from a reference pathway through KEGG orthologs, so not all of it need apply to this organism.
Class: Pathway map

Deoxyribonucleotide biosynthesis, ADP/GDP/CDP/UDP => dATP/dGTP/dCTP/dUTP (module M00053, complete in this genome)
(1) ADP => dADP. dADP + Thioredoxin disulfide + H2O <=> Thioredoxin + ADP (R02017, EC 1.17.4.1). Catalysed by ribonucleoside-diphosphate reductase alpha chain: HPGAM_03500; ribonucleoside-diphosphate reductase beta chain: nrdF (HPGAM_05605).
(2) dADP <=> dATP. ATP + dADP <=> ADP + dATP (R01137, EC 2.7.4.6). Catalysed by nucleoside-diphosphate kinase: ndk (HPGAM_01130).
(3) New starting compound: GDP => dGDP. dGDP + Thioredoxin disulfide + H2O <=> GDP + Thioredoxin (R02019, EC 1.17.4.1). Catalysed by ribonucleoside-diphosphate reductase alpha chain: HPGAM_03500; ribonucleoside-diphosphate reductase beta chain: nrdF.
(4) dGDP <=> dGTP. ATP + dGDP <=> ADP + dGTP (R01857, EC 2.7.4.6). Catalysed by nucleoside-diphosphate kinase: ndk.
(5) New starting compound: CDP => dCDP. dCDP + Thioredoxin disulfide + H2O <=> Thioredoxin + CDP (R02024, EC 1.17.4.1). Catalysed by ribonucleoside-diphosphate reductase alpha chain: HPGAM_03500; ribonucleoside-diphosphate reductase beta chain: nrdF.
(6) dCDP <=> dCTP. ATP + dCDP <=> ADP + dCTP (R02326, EC 2.7.4.6). Catalysed by nucleoside-diphosphate kinase: ndk.
(7) New starting compound: UDP <=> dUDP. dUDP + Thioredoxin disulfide + H2O <=> Thioredoxin + UDP (R02018, EC 1.17.4.1). Catalysed by ribonucleoside-diphosphate reductase alpha chain: HPGAM_03500; ribonucleoside-diphosphate reductase beta chain: nrdF.
(8) dUDP <=> dUTP. ATP + dUDP <=> ADP + dUTP (R02331, EC 2.7.4.6). Catalysed by nucleoside-diphosphate kinase: ndk.

Pyrimidine deoxyribonucleotide biosynthesis, UDP => dTTP (module M00938, complete in this genome)
(1) UDP <=> dUDP. Reaction R02018 (HPGAM_03500, nrdF), as in step 7 of module M00053.
(2) dUDP <=> dUTP. Reaction R02331 (ndk), as in step 8 of module M00053.
(3) dUTP => dUMP. dUTP + H2O <=> dUMP + Diphosphate (R02100, EC 3.6.1.23). Catalysed by dUTP diphosphatase: dut (HPGAM_04450).
(4) dUMP => dTMP. 5,10-Methylenetetrahydrofolate + dUMP + NADPH + H+ <=> Tetrahydrofolate + dTMP + NADP+ (R06613, EC 2.1.1.148). Catalysed by thymidylate synthase (FAD): thyX (HPGAM_08080).
(5) dTMP => dTDP. ATP + dTMP <=> ADP + dTDP (R02094, EC 2.7.4.9). Catalysed by dTMP kinase: tmk (HPGAM_07755).
(6) dTDP <=> dTTP. ATP + dTDP <=> ADP + dTTP (R02093, EC 2.7.4.6). Catalysed by nucleoside-diphosphate kinase: ndk.

Guanine ribonucleotide biosynthesis, IMP => GDP,GTP (module M00050, complete in this genome)
(1) IMP => Xanthosine 5'-phosphate. IMP + NAD+ + H2O <=> Xanthosine 5'-phosphate + NADH + H+ (R01130, EC 1.1.1.205). Catalysed by IMP dehydrogenase: HPGAM_04280.
(2) Xanthosine 5'-phosphate => GMP. ATP + Xanthosine 5'-phosphate + Ammonia <=> AMP + Diphosphate + GMP (R01230, EC 6.3.5.2). Catalysed by GMP synthase (glutamine-hydrolysing): guaA (HPGAM_05370). Alternatively: ATP + Xanthosine 5'-phosphate + L-Glutamine + H2O <=> AMP + Diphosphate + GMP + L-Glutamate (R01231, EC 6.3.5.2). Catalysed by GMP synthase (glutamine-hydrolysing): guaA.
(3) GMP <=> GDP. ATP + GMP <=> ADP + GDP (R00332, EC 2.7.4.8). Catalysed by guanylate kinase: gmk (HPGAM_01785).
(4) GDP <=> GTP. ATP + GDP <=> ADP + GTP (R00330, EC 2.7.4.6). Catalysed by nucleoside-diphosphate kinase: ndk.

Pyrimidine ribonucleotide biosynthesis, UMP => UDP/UTP,CDP/CTP (module M00052, complete in this genome)
(1) UMP <=> UDP. ATP + UMP <=> ADP + UDP (R00158, EC 2.7.4.22). Catalysed by uridylate kinase: pyrH (HPGAM_04010).
(2) UDP <=> UTP. ATP + UDP <=> ADP + UTP (R00156, EC 2.7.4.6). Catalysed by nucleoside-diphosphate kinase: ndk.
(3) UTP => CTP. ATP + UTP + Ammonia <=> ADP + Orthophosphate + CTP (R00571, EC 6.3.4.2). Catalysed by CTP synthase: pyrG (HPGAM_01885). Alternatively: ATP + UTP + L-Glutamine + H2O <=> ADP + Orthophosphate + CTP + L-Glutamate (R00573, EC 6.3.4.2). Catalysed by CTP synthase: pyrG.
(4) CTP <=> CDP. ATP + CDP <=> ADP + CTP (R00570, EC 2.7.4.6). Catalysed by nucleoside-diphosphate kinase: ndk.

Adenine ribonucleotide biosynthesis, IMP => ADP,ATP (module M00049, complete in this genome)
(1) IMP => N6-(1,2-Dicarboxyethyl)-AMP. GTP + IMP + L-Aspartate <=> GDP + Orthophosphate + N6-(1,2-Dicarboxyethyl)-AMP (R01135, EC 6.3.4.4). Catalysed by adenylosuccinate synthase: HPGAM_01445.
(2) N6-(1,2-Dicarboxyethyl)-AMP => AMP. N6-(1,2-Dicarboxyethyl)-AMP <=> Fumarate + AMP (R01083, EC 4.3.2.2). Catalysed by adenylosuccinate lyase: HPGAM_05730.
(3) AMP <=> ADP. ATP + AMP <=> 2 ADP (R00127, EC 2.7.4.3). Catalysed by adenylate kinase: adk (HPGAM_03180).
(4) ADP <=> ATP. ATP + NDP <=> ADP + Nucleoside triphosphate (R00331, EC 2.7.4.6). Catalysed by nucleoside-diphosphate kinase: ndk.

Guanine ribonucleotide degradation, GMP => Urate (module M00959, partly present)
(1) GMP => Guanosine. GMP + H2O <=> Guanosine + Orthophosphate (R01227, EC 3.1.3.5). Catalysed by 5'/3'-nucleotidase: surE (HPGAM_04800).
(2) Guanosine <=> Guanine. Guanosine + Orthophosphate <=> Guanine + alpha-D-Ribose 1-phosphate (R02147, EC 2.4.2.1). Catalysed by purine-nucleoside phosphorylase: HPGAM_06105.
(3) Guanine => Xanthine. Reaction R01676. No gene is listed for this step.
(4) Xanthine => Urate. Reaction R02103 or R02107. No gene is listed for this step.

Further reactions
* IMP => Inosine. IMP + H2O <=> Inosine + Orthophosphate (R01126, EC 3.1.3.5). Catalysed by 5'/3'-nucleotidase: surE.
* AMP => Adenosine. AMP + H2O <=> Adenosine + Orthophosphate (R00183, EC 3.1.3.5). Catalysed by 5'/3'-nucleotidase: surE.
* Inosine <=> Hypoxanthine. Inosine + Orthophosphate <=> Hypoxanthine + alpha-D-Ribose 1-phosphate (R01863, EC 2.4.2.1). Catalysed by purine-nucleoside phosphorylase: HPGAM_06105.
* Adenine <=> AMP. AMP + Diphosphate <=> Adenine + 5-Phospho-alpha-D-ribose 1-diphosphate (R00190, EC 2.4.2.7). Catalysed by adenine phosphoribosyltransferase: HPGAM_02945.
* GMP => IMP. IMP + Ammonia + NADP+ <=> GMP + NADPH + H+ (R01134, EC 1.7.1.7). Catalysed by GMP reductase: HPGAM_04405.
* dGMP => Deoxyguanosine. dGMP + H2O <=> Deoxyguanosine + Orthophosphate (R01968, EC 3.1.3.5). Catalysed by 5'/3'-nucleotidase: surE.
* Deoxyguanosine <=> Guanine. Deoxyguanosine + Orthophosphate <=> Guanine + 2-Deoxy-D-ribose 1-phosphate (R01969, EC 2.4.2.1). Catalysed by purine-nucleoside phosphorylase: HPGAM_06105.
* Guanine => GMP. GMP + Diphosphate <=> Guanine + 5-Phospho-alpha-D-ribose 1-diphosphate (R01229, EC 2.4.2.22). Catalysed by xanthine phosphoribosyltransferase: HPGAM_03800.
* dGMP <=> dGDP. ATP + dGMP <=> ADP + dGDP (R02090, EC 2.7.4.8). Catalysed by guanylate kinase: gmk.
* UMP => Uridine. UMP + H2O <=> Uridine + Orthophosphate (R00963, EC 3.1.3.5). Catalysed by 5'/3'-nucleotidase: surE.
* CMP => Cytidine. CMP + H2O <=> Cytidine + Orthophosphate (R00511, EC 3.1.3.5). Catalysed by 5'/3'-nucleotidase: surE.
* dUMP => dUDP. ATP + dUMP <=> ADP + dUDP (R02098, EC 2.7.4.9). Catalysed by dTMP kinase: tmk.
* dUMP => Deoxyuridine. dUMP + H2O <=> Deoxyuridine + Orthophosphate (R02102, EC 3.1.3.5). Catalysed by 5'/3'-nucleotidase: surE.
* dCMP => Deoxycytidine. dCMP + H2O <=> Deoxycytidine + Orthophosphate (R01664, EC 3.1.3.5). Catalysed by 5'/3'-nucleotidase: surE.
* dCTP => dUTP. dCTP + H2O <=> dUTP + Ammonia (R02325, EC 3.5.4.13). Catalysed by dCTP deaminase: dcd (HPGAM_05555).
* dTMP => Thymidine. dTMP + H2O <=> Thymidine + Orthophosphate (R01569, EC 3.1.3.5). Catalysed by 5'/3'-nucleotidase: surE.
* dTTP => dTMP. dTTP + H2O <=> dTMP + Diphosphate (R11323, EC 3.6.1.-). Catalysed by nucleoside triphosphate pyrophosphatase: HPGAM_06410.
* Adenosine <=> Adenine. Adenosine + Orthophosphate <=> Adenine + alpha-D-Ribose 1-phosphate (R01561, EC 2.4.2.1). Catalysed by purine-nucleoside phosphorylase: HPGAM_06105.
* Xanthine => Xanthosine 5'-phosphate. Xanthosine 5'-phosphate + Diphosphate <=> Xanthine + 5-Phospho-alpha-D-ribose 1-diphosphate (R02142, EC 2.4.2.22). Catalysed by xanthine phosphoribosyltransferase: HPGAM_03800.
* Xanthosine 5'-phosphate => Xanthosine. Xanthosine 5'-phosphate + H2O <=> Xanthosine + Orthophosphate (R02719, EC 3.1.3.5). Catalysed by 5'/3'-nucleotidase: surE.
* Xanthosine <=> Xanthine. Xanthosine + Orthophosphate <=> Xanthine + alpha-D-Ribose 1-phosphate (R02297, EC 2.4.2.1). Catalysed by purine-nucleoside phosphorylase: HPGAM_06105.
* UTP => UMP. UTP + H2O <=> UMP + Diphosphate (R00662, EC 3.6.1.-). Catalysed by nucleoside triphosphate pyrophosphatase: HPGAM_06410.
* CTP => CMP. CTP + H2O <=> CMP + Diphosphate (R00515, EC 3.6.1.-). Catalysed by nucleoside triphosphate pyrophosphatase: HPGAM_06410.
* dIDP <=> dITP. ATP + dIDP <=> ADP + dITP (R03530, EC 2.7.4.6). Catalysed by nucleoside-diphosphate kinase: ndk.
* 2'-Deoxyinosine 5'-phosphate => Deoxyinosine. 2'-Deoxyinosine 5'-phosphate + H2O <=> Deoxyinosine + Orthophosphate (R12958, EC 3.1.3.5). Catalysed by 5'/3'-nucleotidase: surE.
* Deoxyinosine <=> Hypoxanthine. Deoxyinosine + Orthophosphate <=> Hypoxanthine + 2-Deoxy-D-ribose 1-phosphate (R02748, EC 2.4.2.1). Catalysed by purine-nucleoside phosphorylase: HPGAM_06105.
* IDP <=> ITP. ATP + IDP <=> ADP + ITP (R00722, EC 2.7.4.6). Catalysed by nucleoside-diphosphate kinase: ndk.
* dAMP <=> dADP. ATP + dAMP <=> ADP + dADP (R01547, EC 2.7.4.3). Catalysed by adenylate kinase: adk.
* dAMP => Deoxyadenosine. dAMP + H2O <=> Deoxyadenosine + Orthophosphate (R02088, EC 3.1.3.5). Catalysed by 5'/3'-nucleotidase: surE.
* Deoxyadenosine <=> Adenine. Deoxyadenosine + Orthophosphate <=> Adenine + 2-Deoxy-D-ribose 1-phosphate (R02557, EC 2.4.2.1). Catalysed by purine-nucleoside phosphorylase: HPGAM_06105.

Modules complete in this genome
* Adenine ribonucleotide biosynthesis, IMP => ADP,ATP (M00049)
* Guanine ribonucleotide biosynthesis, IMP => GDP,GTP (M00050)
* Pyrimidine ribonucleotide biosynthesis, UMP => UDP/UTP,CDP/CTP (M00052)
* Deoxyribonucleotide biosynthesis, ADP/GDP/CDP/UDP => dATP/dGTP/dCTP/dUTP (M00053)
* Pyrimidine deoxyribonucleotide biosynthesis, UDP => dTTP (M00938)
